SRR9220399.asm1 (Gibbons-Lab/2021_microbiome_course_data): Lysine biosynthesis
Organism: an organism or community that the file does not name
7 reactions and 5 genes.
The model file names no subsystems; reactions are grouped by the subsystem or pathway that their identifiers have in BiGG, VMH, KEGG or MetaCyc, so a group may be only a fragment of its pathway.

1. Dihydrodipicolinate reductase (NADH) reversible (DHDPRx_r), EC 1.3.1.26
   2,3-Dihydrodipicolinate + H+ + NADH -> NAD+ + 2,3,4,5-Tetrahydrodipicolinate  (cytosol)
   Genes: k141_169_97

2. L-2,3,4,5-tetrahydrodipicolinate N2-acetyltransferase (THPAT), EC 2.3.1.-, 2.3.1.89
   Acetyl-CoA + H2O + 2,3,4,5-Tetrahydrodipicolinate <-> CoA + N-Acetyl-L-2-amino-6-oxopimelate  (cytosol)
   Genes: k141_69_146

3. E N-acetyl-L,L-diaminopimelate aminotransferase (ADAPAT), EC 2.6.1.-
   L-Glutamate + N-Acetyl-L-2-amino-6-oxopimelate <-> 2-Oxoglutarate + N6-Acetyl-LL-2,6-diaminoheptanedioate  (cytosol)
   Genes: k141_34_68

4. AACT
   Acetyl-CoA + 2-Oxoglutarate + H2O + 2 H+ <-> CoA + 2 Hydroxybutane 1 2 4 tricarboxylate C7H7O7  (cytosol)
   Genes: k141_169_141

5. HCITI
   2 Hydroxybutane 1 2 4 tricarboxylate C7H7O7 <-> Homoisocitrate C7H7O7  (cytosol)

6. HICITD
   Homoisocitrate C7H7O7 + NAD+ <-> 2 Oxoadipate + CO2 + 3 H+ + NADH  (cytosol)
   Genes: k141_169_141

7. N-acetyl-L,L-diaminopimelate deacetylase (DAPDA), EC 3.5.1.47
   H2O + N6-Acetyl-LL-2,6-diaminoheptanedioate <-> LL-2,6-Diaminoheptanedioate + Acetate  (cytosol)
   Genes: k141_229_9

Genes: k141_169_141, k141_34_68, k141_229_9, k141_169_97, k141_69_146